Pathway: Chlorocyclohexane and chlorobenzene degradation - Erythrobacter sp. KY5
KEGG pathway erk00361
Organism: Erythrobacter sp. KY5 (Prokaryotes > Bacteria > Alphaproteobacteria > Erythrobacter)
The steps and any description are KEGG's general ones. This genome's genes are matched to them by orthology.
Only part of this genome's gene assignments is listed here.
Class: Metabolism > Xenobiotics biodegradation and metabolism

Reactions:
  1,3,4,6-Tetrachloro-1,4-cyclohexadiene => 2,4,5-Trichloro-2,5-cyclohexadiene-1-ol. 1,3,4,6-Tetrachloro-1,4-cyclohexadiene + H2O <=> 2,4,5-Trichloro-2,5-cyclohexadiene-1-ol + Hydrochloric acid (R05369, EC 3.8.1.5). Catalysed by haloalkane dehalogenase: CD351_10325.
  2,4,5-Trichloro-2,5-cyclohexadiene-1-ol => 2,5-Dichloro-2,5-cyclohexadiene-1,4-diol. 2,4,5-Trichloro-2,5-cyclohexadiene-1-ol + H2O <=> 2,5-Dichloro-2,5-cyclohexadiene-1,4-diol + Hydrochloric acid (R05370, EC 3.8.1.5). Catalysed by haloalkane dehalogenase: CD351_10325.
  2,5-Dichloro-carboxymethylenebut-2-en-4-olide => 2,5-Dichloro-4-oxohex-2-enedioate. 2,5-Dichloro-carboxymethylenebut-2-en-4-olide + H2O <=> 2,5-Dichloro-4-oxohex-2-enedioate (R06835, EC 3.1.1.45). Catalysed by carboxymethylenebutenolidase: CD351_00725, CD351_02070.
  Chloroacetic acid => Glycolate. Chloroacetic acid + H2O <=> Glycolate + Hydrochloric acid (R05287, EC 3.8.1.2). Catalysed by 2-haloacid dehalogenase: CD351_00330.
  cis-2-Chloro-4-carboxymethylenebut-2-en-1,4-olide => 2-Chloromaleylacetate. cis-2-Chloro-4-carboxymethylenebut-2-en-1,4-olide + H2O <=> 2-Chloromaleylacetate (R05511, EC 3.1.1.45). Catalysed by carboxymethylenebutenolidase: CD351_00725, CD351_02070.
  trans-4-Carboxymethylenebut-2-en-4-olide => 2-Maleylacetate. trans-4-Carboxymethylenebut-2-en-4-olide + H2O <=> 2-Maleylacetate (R06838, EC 3.1.1.45). Catalysed by carboxymethylenebutenolidase: CD351_00725, CD351_02070.
  cis-4-Carboxymethylenebut-2-en-4-olide => 2-Maleylacetate. cis-4-Carboxymethylenebut-2-en-4-olide + H2O <=> 2-Maleylacetate (R03893, EC 3.1.1.45). Catalysed by carboxymethylenebutenolidase: CD351_00725, CD351_02070.
  Protoanemonin => cis-Acetylacrylate. Protoanemonin + H2O <=> cis-Acetylacrylate (R05510, EC 3.1.1.45). Catalysed by carboxymethylenebutenolidase: CD351_00725, CD351_02070.
  beta-1,2,3,4,5,6-Hexachlorocyclohexane => beta-2,3,4,5,6-Pentachlorocyclohexanol. beta-1,2,3,4,5,6-Hexachlorocyclohexane + H2O <=> beta-2,3,4,5,6-Pentachlorocyclohexanol + Hydrochloric acid (R07669, EC 3.8.1.5). Catalysed by haloalkane dehalogenase: CD351_10325.
  beta-2,3,4,5,6-Pentachlorocyclohexanol => beta-2,3,5,6-Tetrachloro-1,4-cyclohexanediol. beta-2,3,4,5,6-Pentachlorocyclohexanol + H2O <=> beta-2,3,5,6-Tetrachloro-1,4-cyclohexanediol + Hydrochloric acid (R07670, EC 3.8.1.5). Catalysed by haloalkane dehalogenase: CD351_10325.
  2,3,5-Trichlorodienelactone => 2,3,5-Trichloromaleylacetate. 2,3,5-Trichlorodienelactone + H2O <=> 2,3,5-Trichloromaleylacetate (R09136, EC 3.1.1.45). Catalysed by carboxymethylenebutenolidase: CD351_00725, CD351_02070.
